Cardiolipin Biosynthesis CL(18:0/20:2(11Z,14Z)/20:3(11Z,14Z,17Z)/20:5(5Z,8Z,11Z,14Z,17Z)) (SMP0213103)

Organism: Homo sapiens
Category: Metabolite Pathway / Metabolic

Summary:
Cardiolipin (CL) is an important component of the inner mitochondrial membrane where it constitutes about 20% of the total lipid composition. It is essential for the optimal function of numerous enzymes that are involved in mitochondrial energy metabolism (Wikipedia). Cardiolipin biosynthesis occurs mainly in the mitochondria, but there also exists an alternative synthesis route for CDP-diacylglycerol that takes place in the endoplasmic reticulum. This second route may supplement this pathway. All membrane-localized enzymes are coloured dark green in the image. First, dihydroxyacetone phosphate (or glycerone phosphate) from glycolysis is used by the cytosolic enzyme glycerol-3-phosphate dehydrogenase [NAD(+)] to synthesize sn-glycerol 3-phosphate. Second, the mitochondrial outer membrane enzyme glycerol-3-phosphate acyltransferase esterifies an acyl-group to the sn-1 position of sn-glycerol 3-phosphate to form 1-acyl-sn-glycerol 3-phosphate (lysophosphatidic acid or LPA). Third, the enzyme 1-acyl-sn-glycerol-3-phosphate acyltransferase converts LPA into phosphatidic acid (PA or 1,2-diacyl-sn-glycerol 3-phosphate) by esterifying an acyl-group to the sn-2 position of the glycerol backbone. PA is then transferred to the inner mitochondrial membrane to continue cardiolipin synthesis. Fourth, magnesium-dependent phosphatidate cytidylyltransferase catalyzes the conversion of PA into CDP-diacylglycerol. Fifth, CDP-diacylglycerol--glycerol-3-phosphate 3-phosphatidyltransferase synthesizes phosphatidylglycerophosphate (PGP). Sixth, phosphatidylglycerophosphatase and protein-tyrosine phosphatase dephosphorylates PGP to form phosphatidylglycerol (PG). Last, cardiolipin synthase catalyzes the synthesis of cardiolipin by transferring a phosphatidyl group from a second CDP-diacylglycerol to PG. It requires a divalent metal cation cofactor.

Proteins:
Glycerol-3-phosphate dehydrogenase [NAD(+)], cytoplasmic (GPD1, P21695); 1-Acyl-sn-glycerol-3-phosphate acyltransferase epsilon (AGPAT5, Q9NUQ2); Phosphatidate cytidylyltransferase 2 (CDS2, O95674); CDP-diacylglycerol--glycerol-3-phosphate 3-phosphatidyltransferase, mitochondrial (PGS1, Q32NB8); Phosphatidylglycerophosphatase and protein-tyrosine phosphatase 1 (PTPMT1, Q8WUK0); Cardiolipin synthase (CRLS1, Q9UJA2); Glycerol-3-phosphate acyltransferase

Genes in the diagram:
GPAM

Metabolites:
Coenzyme A; Cytidine monophosphate; Cytidine triphosphate; Dihydroxyacetone phosphate; Eicosadienoyl-CoA; Glycerol 3-phosphate; Heptadecanoyl-CoA; Hydrogen Ion; LysoPA(18:0/0:0); NAD; NADH; PA(18:0/20:2(11Z,14Z)); PG(16:0/16:0); Phosphate; Pyrophosphate; Water

Reactions among these elements:
1. Dihydroxyacetone phosphate + NADH => Glycerol 3-phosphate + NAD; enzyme: Glycerol-3-phosphate dehydrogenase [NAD(+)], cytoplasmic (GPD1)
2. LysoPA(18:0/0:0) + Eicosadienoyl-CoA => Coenzyme A + PA(18:0/20:2(11Z,14Z)); enzyme: 1-Acyl-sn-glycerol-3-phosphate acyltransferase epsilon

References:
PMID 16678169, PMID 21173190, PMID 22409430, PMID 18238778, PMID 16460752, PMID 24549054, PMID 7772607, PMID 14702039, PMID 17974005